Glycerolipid metabolism in an organism or community that the file does not name
Subsystem of SRR9220156.asm1 (Gibbons-Lab/2021_microbiome_course_data), a genome-scale metabolic model of an organism or community that the file does not name. It holds 3 reactions and 10 genes.
The model file names no subsystems; reactions are grouped by the subsystem or pathway that their identifiers have in BiGG, VMH, KEGG or MetaCyc, so a group may be only a fragment of its pathway.

1. Alcohol dehydrogenase  glycerol  NADP, EC 1.1.1.2, 1.1.1.21, 1.1.1.372, 1.1.1.72
   D-Glyceraldehyde + H+ + Nicotinamide adenine dinucleotide phosphate - reduced <=> Glycerol + Nicotinamide adenine dinucleotide phosphate  (cytosol)
   Genes: k141_108_28 or k141_128_24 or k141_216_11 or k141_72_79 or k141_78_47 or k141_96_5

2. Dihydroxyacetone kinase, EC 2.7.1.29
   ATP + Dihydroxyacetone => ADP + Dihydroxyacetone phosphate + H+  (cytosol)
   Genes: k141_102_16 or k141_98_1

3. D-Glyceraldehyde dehydrogenase, EC 1.2.1.3
   D-Glyceraldehyde + H2O + Nicotinamide adenine dinucleotide => (R)-Glycerate + 2 H+ + Nicotinamide adenine dinucleotide - reduced  (cytosol)
   Genes: k141_216_13 or k141_246_51

Genes: k141_108_28, k141_128_24, k141_216_11, k141_72_79, k141_78_47, k141_96_5, k141_102_16, k141_98_1, k141_216_13, k141_246_51